Cardiolipin Biosynthesis CL(11:0/11:0/16:0/16:0) (PW184257)

Organism: Homo sapiens
Category: Metabolic

Description
Cardiolipin (CL) is an important component of the inner mitochondrial membrane where it constitutes about 20% of the total lipid composition. It is essential for the optimal function of numerous enzymes that are involved in mitochondrial energy metabolism (Wikipedia). Cardiolipin biosynthesis occurs mainly in the mitochondria, but there also exists an alternative synthesis route for CDP-diacylglycerol that takes place in the endoplasmic reticulum. This second route may supplement this pathway. All membrane-localized enzymes are coloured dark green in the image. First, dihydroxyacetone phosphate (or glycerone phosphate) from glycolysis is used by the cytosolic enzyme glycerol-3-phosphate dehydrogenase [NAD(+)] to synthesize sn-glycerol 3-phosphate. Second, the mitochondrial outer membrane enzyme glycerol-3-phosphate acyltransferase esterifies an acyl-group to the sn-1 position of sn-glycerol 3-phosphate to form 1-acyl-sn-glycerol 3-phosphate (lysophosphatidic acid or LPA). Third, the enzyme 1-acyl-sn-glycerol-3-phosphate acyltransferase converts LPA into phosphatidic acid (PA or 1,2-diacyl-sn-glycerol 3-phosphate) by esterifying an acyl-group to the sn-2 position of the glycerol backbone. PA is then transferred to the inner mitochondrial membrane to continue cardiolipin synthesis. Fourth, magnesium-dependent phosphatidate cytidylyltransferase catalyzes the conversion of PA into CDP-diacylglycerol. Fifth, CDP-diacylglycerol--glycerol-3-phosphate 3-phosphatidyltransferase synthesizes phosphatidylglycerophosphate (PGP). Sixth, phosphatidylglycerophosphatase and protein-tyrosine phosphatase dephosphorylates PGP to form phosphatidylglycerol (PG). Last, cardiolipin synthase catalyzes the synthesis of cardiolipin by transferring a phosphatidyl group from a second CDP-diacylglycerol to PG. It requires a divalent metal cation cofactor.

Proteins
Glycerol-3-phosphate dehydrogenase [NAD(+)], cytoplasmic (GPD1, P21695); 1-Acyl-sn-glycerol-3-phosphate acyltransferase epsilon (AGPAT5, Q9NUQ2); Phosphatidate cytidylyltransferase 2 (CDS2, O95674); CDP-diacylglycerol--glycerol-3-phosphate 3-phosphatidyltransferase, mitochondrial (PGS1, Q32NB8); Phosphatidylglycerophosphatase and protein-tyrosine phosphatase 1 (PTPMT1, Q8WUK0); Cardiolipin synthase (CRLS1, Q9UJA2); Glycerol-3-phosphate acyltransferase

Genes in the diagram
GPAM

Metabolites
CDP-DG(16:0/16:0); Coenzyme A; Cytidine monophosphate; Cytidine triphosphate; Dihydroxyacetone phosphate; Glycerol 3-phosphate; Hydrogen Ion; NAD; NADH; PG(16:0/16:0); Phosphate; Pyrophosphate; Undecanoyl-CoA; Water

Reactions among these elements
1. Dihydroxyacetone phosphate + NADH => Glycerol 3-phosphate + NAD; catalyst: Glycerol-3-phosphate dehydrogenase [NAD(+)], cytoplasmic (GPD1)

References
PMID 16678169, PMID 21173190, PMID 22409430, PMID 18238778